A KEGG organism pathway
Organism: Salmonella bongori N268-08 (Prokaryotes > Bacteria > Enterobacteria > Salmonella)
Derived from the reference map by orthology, which does not show that the pathway is active here.

Interactions and regulation (reference wiring, genes placed by orthology):
  Key: -> activation, -| inhibition, => induced expression, =| repressed expression, --- binding, -+- dissociation, ..> indirect effect, -/- lost interaction, ... state change.
  A464_927 [ompF] -> beta-Lactam antibiotics
  beta-Lactam antibiotics -| A464_3570 [mrcA]; A464_2059 [mrdA]/A464_616 [mrdA]; A464_117 [ftsI]/A464_1936 [ftsI]; the complex of A464_428 [acrB] + A464_429 [acrA] + A464_3217 [tolC]/A464_2295 [oprM]/A464_301 [oprM]
  beta-Lactam antibiotics -> A464_396 [ampG]; A464_1750 [oppA] group (A464_1750 [oppA], A464_1843 [oppA], A464_1842 [oppB], A464_1841 [oppC], A464_1840 [oppD], A464_1839 [oppF]) (indirect effect)
  A464_1750 [oppA] group -> A464_1144 [nagZ] (indirect effect)
  A464_396 [ampG] -> A464_1144 [nagZ] (indirect effect)
  A464_2387 [ompC] -> beta-Lactam antibiotics
  A464_3814 [bla2] -| beta-Lactam antibiotics

Genes:
  A464_1144: Beta N-acetyl-glucosaminidase [K01207; EC 3.2.1.52]
  A464_429: RND efflux system membrane fusion proteinCmeA [K03585]
  A464_117: Cell division protein FtsI [Peptidoglycansynthetase] [K03587; EC 3.4.16.4]
  A464_1936: Cell division protein FtsI [Peptidoglycansynthetase] [K03587; EC 3.4.16.4]
  A464_3570: Multimodular transpeptidase-transglycosylase [K05366; EC 2.4.99.28, 3.4.16.4]
  A464_2059: Penicillin-binding protein 2 (PBP-2) [K05515; EC 3.4.16.4]
  A464_616: Penicillin-binding protein 2 (PBP-2) [K05515; EC 3.4.16.4]
  A464_396: AmpG permease [K08218]
  A464_2387: Outer membrane protein C precursor [K09475]
  A464_927: Outer membrane protein F precursor [K09476]
  A464_1839: Oligopeptide transport ATP-binding protein OppF [K10823]
  A464_3217: Type I secretion outer membrane protein TolC precursor [K12340]
  A464_1750: Periplasmic Murein Peptide-Binding Protein MppA [K15580]
  A464_1843: Oligopeptide ABC transporter periplasmic oligopeptide-binding protein OppA [K15580]
  A464_1842: Oligopeptide transport system permease proteinOppB [K15581]
  A464_1841: Oligopeptide transport system permease proteinOppC [K15582]
  A464_1840: Oligopeptide transport ATP-binding protein OppD [K15583]
  A464_3814: Putative beta-lactamase [K17837; EC 3.5.2.6]
  A464_428: RND efflux system inner membrane transporterCmeB [K18138]
  A464_2295: RND efflux system outer membrane lipoprotein NodT family [K18139]
  A464_301: RND efflux system outer membrane lipoproteinCmeC [K18139]

The pathway described above: beta-Lactam resistance - Salmonella bongori N268-08
KEGG pathway sbz01501
Class: Human Diseases > Drug resistance: antimicrobial
